1965625.0 (lanl/friendlyNets): genome-scale metabolic model of Olsenella sp. An290
File 1965625.0.xml in the GitHub repository lanl/friendlyNets.

The model has 880 reactions, 846 metabolites and 502 genes. Metabolites by compartment: cytosol 764, extracellular space 82.
The model file names no subsystems; reactions are grouped by the subsystem or pathway that their identifiers have in BiGG, VMH, KEGG or MetaCyc, so a group may be only a fragment of its pathway.

Subsystems (reactions, genes):
- Reactions with no subsystem: 191, 159
- Transport: 87, 71
- Exchange and demand reactions: 85, 0
- Purine metabolism: 63, 39
- Pyrimidine metabolism: 37, 27
- Fatty acid biosynthesis: 24, 8
- Glycine, serine and threonine metabolism: 18, 16
- Arginine and proline metabolism: 16, 11
- Nicotinate and nicotinamide metabolism: 16, 12
- Alanine, aspartate and glutamate metabolism: 14, 18
- Porphyrin and chlorophyll metabolism: 14, 1
- Galactose metabolism: 14, 15
- Cysteine and methionine metabolism: 13, 10
- Lysine biosynthesis: 13, 8
- Terpenoid backbone biosynthesis: 13, 5
- Glycolysis / Gluconeogenesis: 12, 14
- Pantothenate and CoA biosynthesis: 12, 9
- Phenylalanine, tyrosine and tryptophan biosynthesis: 12, 10
- Ubiquinone and other terpenoid-quinone biosynthesis: 11, 3
- Histidine metabolism: 10, 10
- Valine, leucine and isoleucine biosynthesis: 10, 9
- Amino sugar and nucleotide sugar metabolism: 10, 12
- biotin biosynthesis I: 10, 3
- Folate biosynthesis: 9, 5
- One carbon pool by folate: 9, 7
- Starch and sucrose metabolism: 8, 10
- Thiamine metabolism: 8, 6
- Pentose phosphate pathway: 8, 8
- Pyruvate metabolism: 8, 9
- Peptidoglycan biosynthesis: 7, 5
- Citrate cycle (TCA cycle): 7, 4
- Biotin metabolism: 6, 1
- Propanoate metabolism: 5, 6
- Vitamin B6 metabolism: 5, 3
- Methane metabolism: 4, 3
- Glyoxylate and dicarboxylate metabolism: 4, 4
- Fructose and mannose metabolism: 3, 4
- Glycerophospholipid metabolism: 3, 1
- Valine, leucine and isoleucine degradation: 3, 1
- superpathway of chorismate metabolism: 3, 1
- D-Glutamine and D-glutamate metabolism: 3, 3
- Sulfur metabolism: 3, 1
- ubiquinol-8 biosynthesis (eukaryotic): 3, 0
- glycine biosynthesis II: 3, 0
- Pentose and glucuronate interconversions: 2, 3
- Glycerolipid metabolism: 2, 2
- Taurine and hypotaurine metabolism: 2, 2
- Streptomycin biosynthesis: 2, 2
- Phenylalanine metabolism: 2, 4
- Carbon fixation in photosynthetic organisms: 2, 3
- Glutathione metabolism: 2, 3
- ATP biosynthesis: 2, 7
- D-Alanine metabolism: 2, 4
- enterobacterial common antigen biosynthesis: 2, 2
- long-chain fatty acid activation: 2, 1
- thiazole biosynthesis II (aerobic bacteria): 2, 2
- Riboflavin metabolism: 2, 0
- L-methionine biosynthesis I: 2, 0
- sulfide oxidation III (persulfide dioxygenase): 2, 0
- S-adenosyl-L-methionine cycle I: 1, 1
- (aminomethyl)phosphonate degradation: 1, 1
- L-lysine biosynthesis I: 1, 1
- Aminoacyl-tRNA biosynthesis: 1, 1
- rubber biosynthesis: 1, 1
- glycerol degradation V: 1, 1
- molybdenum cofactor biosynthesis: 1, 1
- Butanoate metabolism: 1, 1
- superpathway of methylglyoxal degradation: 1, 1
- aerobic respiration I (cytochrome c): 1, 1
- Selenocompound metabolism: 1, 1
- Benzoate degradation: 1, 2
- Carbon fixation pathways in prokaryotes: 1, 1
- Aminobenzoate degradation: 1, 1
- Lipopolysaccharide biosynthesis: 1, 1
- 9-decynoate biosynthesis: 1, 1
- sedoheptulose bisphosphate bypass: 1, 1
- thiamine diphosphate biosynthesis I (E. coli): 1, 1
- thiazole biosynthesis I (facultative anaerobic bacteria): 1, 1
- methylerythritol phosphate pathway I: 1, 1
- UDP-N-acetyl-beta-L-fucosamine biosynthesis: 1, 1
- glycogen degradation I: 1, 1
- Nitrogen metabolism: 1, 0
- Lysine degradation: 1, 0
- Tryptophan metabolism: 1, 0
- L-lysine degradation VII: 1, 0
- poly(ribitol phosphate) wall teichoic acid biosynthesis I (B. subtilis): 1, 0
- trehalose biosynthesis I: 1, 0
- pyridoxal 5'-phosphate biosynthesis II: 1, 0
- L-histidine degradation V: 1, 0
- mixed acid fermentation: 1, 0
- L-cysteine degradation II: 1, 0
- sulfur oxidation II (Fe+3-dependent): 1, 0

Biomass reaction biomass: 0.00719528 Siroheme + 0.0251172 Phosphatidylglycerol dioctadecanoyl + 0.00719528 Sulfate + 0.00309563 Stearoyllipoteichoic acid (n=24), linked, glucose substituted + 0.0251172 phosphatidylethanolamine dioctadecanoyl + 0.00719528 Heme + 0.00719528 Putrescine + 0.0251172 Stearoylcardiolipin (B. subtilis) + 0.00719528 Spermidine + 0.00309563 tcam + 0.00719528 FMN + 0.00719528 Ca2+ + 0.00719528 Zn2+ + 0.0116907 dGTP + 0.00719528 S-Adenosyl-L-methionine + 0.409331 Glycine + 0.176189 L-Phenylalanine + RNA transcription + Protein biosynthesis + 0.161028 L-Proline + 0.00719528 Calomide + 0.00719528 Mn2+ + 0.00719528 Tetrahydrofolate + 0.00719528 FAD + 0.0544956 L-Tryptophan + 0.0151845 TTP + 0.0424026 GTP + 0.00309563 glycerol teichoic acid (n=45), linked, unsubstituted + 0.11104 L-Tyrosine + 0.186842 L-Threonine + 0.00309563 Stearoyllipoteichoic acid (n=24), linked, unsubstituted + 0.267561 L-Alanine + 0.0261242 CTP + 0.261005 L-Glutamine + 41.2914 ATP + 0.00719528 NADP + 0.056954 L-Cysteine + 0.00719528 Fe2+ + 0.00719528 BIOT + 0.193398 L-Arginine + 0.34746 L-Leucine + 0.00719528 UDP-N-acetylglucosamine + 0.00719528 CoA + 0.00719528 ACP + 0.00309563 Stearoyllipoteichoic acid (n=24), linked, N-acetyl-D-glucosamine + 0.148326 L-Aspartate + 0.00719528 TPP + 0.00309563 glycerol teichoic acid (n=45), linked, D-ala substituted + 0.00719528 Mg + 0.00309563 Bactoprenyl diphosphate + 0.00719528 NAD + DNA replication + 0.261005 L-Glutamate + 0.00309563 Peptidoglycan polymer (n subunits) + 0.0151845 dATP + 0.00719528 K+ + 0.216753 L-Serine + 0.00719528 GSH + 0.00719528 Menaquinone 8 + 0.307716 L-Valine + 0.148326 L-Asparagine + 41.257 H+ + 0.00309563 Stearoyllipoteichoic acid (n=24), linked, D-alanine substituted + 0.0819482 L-Histidine + 0.113498 L-Methionine + 0.00719528 Cl- + 0.0116907 dCTP + 0.00719528 Riboflavin + 0.270429 L-Isoleucine + 0.0282247 UTP + 0.00719528 5-Methyltetrahydrofolate + 0.00719528 fe3 + 0.323695 L-Lysine + 0.00719528 10-Formyltetrahydrofolate + 0.00309563 glycerol teichoic acid (n=45), linked, glucose substituted + 0.00719528 Ubiquinone-8 + 0.00719528 Co2+ + 0.00719528 Cu2+ + 0.00719528 Pyridoxal phosphate + 0.00719528 2-Demethylmenaquinone 8 => 0.00719528 Cobinamide + 0.00719528 apo-ACP + 0.00719528 Dimethylbenzimidazole + Biomass + 41.2498 Phosphate + 41.257 ADP + 0.0123825 Peptidoglycan polymer (n-1 subunits) + 45.354 H2O + 0.184897 PPi